One subsystem of KBase model GCF_000737535.1, a genome-scale metabolic model of Synechococcus sp. KORDI-100: 16 reactions and 16 genes.
The model file names no subsystems; reactions are grouped by the subsystem or pathway that their identifiers have in BiGG, VMH, KEGG or MetaCyc, so a group may be only a fragment of its pathway.

1. ATP:L-aspartate 4-phosphotransferase, EC 2.7.2.4
   ATP + L-Aspartate <=> ADP + 4-Phospho-L-aspartate  (cytosol)
   Genes: KR100_RS01155

2. L-Aspartate-4-semialdehyde:NADP+ oxidoreductase (phosphorylating), EC 1.2.1.11
   NADPH + H+ + 4-Phospho-L-aspartate => NADP + Phosphate + L-Aspartate4-semialdehyde  (cytosol)
   Genes: KR100_RS01130

3. L-Homoserine:NAD+ oxidoreductase, EC 1.1.1.3
   NAD + L-Homoserine <=> NADH + H+ + L-Aspartate4-semialdehyde  (cytosol)
   Genes: KR100_RS05350

4. L-Homoserine:NADP+ oxidoreductase, EC 1.1.1.3
   NADP + L-Homoserine <=> NADPH + H+ + L-Aspartate4-semialdehyde  (cytosol)
   Genes: KR100_RS05350

5. glycine:oxygen oxidoreductase (deaminating), EC 1.4.3.19, 1.4.3.2, 1.4.3.3
   H2O + O2 + Glycine => NH3 + H2O2 + Glyoxalate  (cytosol)
   Genes: KR100_RS14065

6. ATP:L-homoserine O-phosphotransferase, EC 2.7.1.39
   ATP + L-Homoserine <=> ADP + H+ + O-Phospho-L-homoserine  (cytosol)
   Genes: KR100_RS09975

7. O-phospho-L-homoserine phosphate-lyase (adding water;L-threonine-forming), EC 4.2.3.1, 4.2.99.2
   H2O + O-Phospho-L-homoserine => Phosphate + L-Threonine  (cytosol)
   Genes: KR100_RS00800

8. L-threonine ammonia-lyase (2-oxobutanoate-forming), EC 4.3.1.19
   L-Threonine => NH3 + 2-Oxobutyrate  (cytosol)
   Genes: KR100_RS08395

9. 3-Phospho-D-glycerate:NAD+ 2-oxidoreductase, EC 1.1.1.95
   NAD + 3-Phosphoglycerate <=> NADH + H+ + 3-Phosphonooxypyruvate  (cytosol)
   Genes: KR100_RS12145

10. ATP:(R)-glycerate 3-phosphotransferase, EC 2.7.1.31
   ADP + H+ + 3-Phosphoglycerate => ATP + Glycerate  (cytosol)

11. dihydrolipoylprotein:NAD+ oxidoreductase, EC 1.8.1.4
   NAD + Dihydrolipolprotein <=> NADH + H+ + Lipoylprotein  (cytosol)
   Genes: KR100_RS10710 or (KR100_RS14205 and KR100_RS14210) or KR100_RS14210

12. glycine:lipoylprotein oxidoreductase (decarboxylating and acceptor-aminomethylating), EC 1.4.4.2
   Glycine + H+ + Lipoylprotein => CO2 + S-Aminomethyldihydrolipoylprotein  (cytosol)
   Genes: KR100_RS14205

13. S-aminomethyldihydrolipoylprotein:(6S)-tetrahydrofolate aminomethyltransferase (ammonia-forming), EC 2.1.2.10
   Tetrahydrofolate + S-Aminomethyldihydrolipoylprotein => NH3 + 5-10-Methylenetetrahydrofolate + Dihydrolipolprotein  (cytosol)
   Genes: KR100_RS14210 and KR100_RS00335

14. 5,10-Methylenetetrahydrofolate:glycine hydroxymethyltransferase, EC 2.1.2.1
   H2O + Glycine + 5-10-Methylenetetrahydrofolate <=> L-Serine + Tetrahydrofolate  (cytosol)
   Genes: KR100_RS02495

15. L-Serine:pyruvate aminotransferase, EC 2.6.1.51
   Pyruvate + L-Serine <=> L-Alanine + Hydroxypyruvate  (cytosol)
   Genes: KR100_RS08885

16. L-serine hydro-lyase [adding 1-C-(indol-3-yl)glycerol 3-phosphate; L-tryptophan and glyceraldehyde-3-phosphate-forming], EC 4.2.1.20
   L-Serine + Indoleglycerol phosphate => H2O + L-Tryptophan + Glyceraldehyde3-phosphate  (cytosol)
   Genes: KR100_RS13650 and KR100_RS10160

Genes: KR100_RS10710, KR100_RS14205, KR100_RS14210, KR100_RS01155, KR100_RS02495, KR100_RS14065, KR100_RS05350, KR100_RS01130, KR100_RS08395, KR100_RS08885, KR100_RS09975, KR100_RS00800, KR100_RS12145, KR100_RS00335, KR100_RS13650, KR100_RS10160

Subsystem: Glycine, serine and threonine metabolism